Starch and sucrose metabolism in an organism or community that the file does not name
Subsystem of Bifidobacterium_6 (cgj-tang/MAMBO_MCMC_run), a genome-scale metabolic model of an organism or community that the file does not name. It holds 10 reactions and 21 genes.
The model file names no subsystems; reactions are grouped by the subsystem or pathway that their identifiers have in BiGG, VMH, KEGG or MetaCyc, so a group may be only a fragment of its pathway.

1. Sucrose:orthophosphate alpha-D-glucosyltransferase (rxn00577_c0), EC 2.4.1.7
   Phosphate + H+ + Sucrose ⇌ D-Fructose + Glucose-1-phosphate  (cytosol_0)
   Genes: (kb|g.26958.CDS.1248) or (kb|g.26958.CDS.848)

2. Sucrose 6-phosphate fructohydrolase (rxn02760_c0), EC 3.2.1.26
   H2O + 6-Phosphosucrose ⇌ D-glucose-6-phosphate + D-Fructose  (cytosol_0)
   Genes: (kb|g.26958.CDS.1366) or (kb|g.26958.CDS.892)

3. ATP:alpha-D-glucose-1-phosphate adenyltransferase (rxn00695_c0), EC 2.7.7.27
   ATP + Glucose-1-phosphate ⇌ PPi + ADPglucose  (cytosol_0)
   Genes: (kb|g.26958.CDS.619) and unknown gene

4. Maltodextrin glucosidase (maltotriose) (rxn05746_c0), EC 2.4.1.8, 3.2.1.20
   H2O + Amylotriose ⇌ D-Glucose + Maltose  (cytosol_0)
   Genes: kb|g.26958.CDS.832

5. Amylomaltase (maltotriose) (rxn08126_c0), EC 2.4.1.25, 2.4.1.8, 3.2.1.20
   Maltose + Amylotriose ⇌ D-Glucose + Maltotetraose  (cytosol_0)
   Genes: (kb|g.26958.CDS.1495) or (kb|g.26958.CDS.1581)

6. Amylomaltase (maltotetraose) (rxn08127_c0), EC 2.4.1.25, 2.4.1.8, 3.2.1.20
   Maltose + Maltotetraose ⇌ D-Glucose + Maltopentaose  (cytosol_0)
   Genes: (kb|g.26958.CDS.1495) or (kb|g.26958.CDS.1581)

7. Amylomaltase (maltopentaose) (rxn08128_c0), EC 2.4.1.25, 2.4.1.8, 3.2.1.20
   Maltose + Maltopentaose ⇌ D-Glucose + Maltohexaose  (cytosol_0)
   Genes: (kb|g.26958.CDS.1495) or (kb|g.26958.CDS.1581)

8. alpha-D-Glucoside glucohydrolase (rxn00022_c0), EC 3.2.1.20
   H2O + Maltose → 2 D-Glucose  (cytosol_0)
   Genes: (kb|g.26958.CDS.832) or (kb|g.26958.CDS.1635) or ((kb|g.26958.CDS.1483) or (kb|g.26958.CDS.1532) or (kb|g.26958.CDS.1197) or (kb|g.26958.CDS.965))

9. 1,4-beta-D-Glucan glucohydrolase (rxn00222_c0), EC 3.2.1.21, 3.2.1.74
   H2O + CELB → 2 D-Glucose  (cytosol_0)
   Genes: (kb|g.26958.CDS.14) or (kb|g.26958.CDS.1209) or (kb|g.26958.CDS.260) or (kb|g.26958.CDS.1553) or (kb|g.26958.CDS.1290) or (kb|g.26958.CDS.857) or (kb|g.26958.CDS.402)

10. beta-D-Glucoside glucohydrolase (rxn00020_c0), EC 3.2.1.21
   H2O + CELB → 2 beta-D-Glucose  (cytosol_0)
   Genes: ((kb|g.26958.CDS.14) or (kb|g.26958.CDS.1209) or (kb|g.26958.CDS.260) or (kb|g.26958.CDS.1553) or (kb|g.26958.CDS.1290) or (kb|g.26958.CDS.857) or (kb|g.26958.CDS.402)) or (kb|g.26958.CDS.144)

Genes: kb|g.26958.CDS.1248, kb|g.26958.CDS.848, kb|g.26958.CDS.832, kb|g.26958.CDS.1495, kb|g.26958.CDS.1581, kb|g.26958.CDS.14, kb|g.26958.CDS.1209, kb|g.26958.CDS.260, kb|g.26958.CDS.1553, kb|g.26958.CDS.1290, kb|g.26958.CDS.857, kb|g.26958.CDS.402, kb|g.26958.CDS.144, kb|g.26958.CDS.1366, kb|g.26958.CDS.892, kb|g.26958.CDS.619, kb|g.26958.CDS.1635, kb|g.26958.CDS.1483, kb|g.26958.CDS.1532, kb|g.26958.CDS.1197, kb|g.26958.CDS.965